One subsystem of Francisella tularensis subsp. tularensis Schu 4 SEED model (ModelSEED/ProjectNotebooks), a genome-scale metabolic model of Francisella tularensis subsp. tularensis SCHU S4: 3 reactions and 3 genes.

- H2O + S-Adenosyl-homocysteine <=> Adenine + S-Ribosylhomocysteine in the cytosol. S-Adenosyl-L-homocysteine homocysteinylribohydrolase (EC 3.2.2.9), encoded by peg.943.
- H2O + ATP + L-Methionine => Phosphate + PPi + S-Adenosyl-L-methionine in the cytosol. ATP:L-methione S-adenosyltransferase (EC 2.5.1.6), encoded by peg.601.
- L-Serine + Homocysteine <=> H2O + Cystathionine in the cytosol. L-Serine hydro-lyase (adding homocysteine) (EC 4.2.1.22), encoded by peg.1419.

Genes: peg.943, peg.601, peg.1419

Subsystem: Methionine Biosynthesis